# Biosynthesis of amino acids - Marinicella algicola
KEGG pathway mzw01230
Organism: Marinicella algicola (Prokaryotes > Bacteria > other Gammaproteobacteria > Marinicella)
Projected from a reference pathway through KEGG orthologs, so not all of it need apply to this organism.
Only part of this genome's gene assignments is listed here.
Class: Pathway map

[Reactions]
2,3,4,5-Tetrahydrodipicolinate => N-Succinyl-2-L-amino-6-oxoheptanedioate. Succinyl-CoA + 2,3,4,5-Tetrahydrodipicolinate + H2O <=> CoA + N-Succinyl-2-L-amino-6-oxoheptanedioate (R04365, EC 2.3.1.117). Catalysed by 2,3,4,5-tetrahydropyridine-2,6-dicarboxylate N-succinyltransferase: dapD (PN837_015665).
Phosphoenolpyruvate => Pyruvate. ATP + Pyruvate <=> ADP + Phosphoenolpyruvate (R00200, EC 2.7.1.40). Catalysed by pyruvate kinase: pyk (PN837_015960).
L-Methionine => S-Adenosyl-L-methionine. Orthophosphate + Diphosphate + S-Adenosyl-L-methionine <=> ATP + L-Methionine + H2O (R00177, EC 2.5.1.6). Catalysed by S-adenosylmethionine synthetase: metK (PN837_006235).
Phenylpyruvate => L-Phenylalanine. L-Phenylalanine + 2-Oxoglutarate <=> Phenylpyruvate + L-Glutamate (R00694, EC 2.6.1.9). Catalysed by histidinol-phosphate aminotransferase: hisC (PN837_001305).
3-(4-Hydroxyphenyl)pyruvate => L-Tyrosine. L-Tyrosine + 2-Oxoglutarate <=> 3-(4-Hydroxyphenyl)pyruvate + L-Glutamate (R00734, EC 2.6.1.9). Catalysed by histidinol-phosphate aminotransferase: hisC.
L-Serine + L-Homocysteine => L-Cystathionine. L-Serine + L-Homocysteine <=> L-Cystathionine + H2O (R01290, EC 4.2.1.22). Catalysed by cystathionine beta-synthase: PN837_000865.
3-(Imidazol-4-yl)-2-oxopropyl phosphate => L-Histidinol phosphate. L-Histidinol phosphate + 2-Oxoglutarate <=> 3-(Imidazol-4-yl)-2-oxopropyl phosphate + L-Glutamate (R03243, EC 2.6.1.9). Catalysed by histidinol-phosphate aminotransferase: hisC.
